1710.44 (emmamglass/ProbioticsAndWomensHealth): Fructose and mannose metabolism
Organism: Cellulosimicrobium cellulans
18 reactions and 24 genes.
The model file names no subsystems; reactions are grouped by the subsystem or pathway that their identifiers have in BiGG, VMH, KEGG or MetaCyc, so a group may be only a fragment of its pathway.
Gene identifiers with a prefix, such as ase:ACPL_4160, appear to be sequence matches in KEGG and can belong to other species.

- L-Fucose + NAD <-> L-Fucono-1,5-lactone + NADH + H+ in the cytosol. L-fucose:NAD+ 1-oxidoreductase (EC 1.1.1.122), encoded by ase:ACPL_4160.
- D-Mannose1-phosphate + GTP -> PPi + GDP-mannose in the cytosol. Mannose-1-Phosphate Guanylyltransferase (EC 2.7.7.13), encoded by cgt:cgR_2694 or pod:PODO_01580 or cet:B8281_16235.
- D-fructose-1-phosphate <-> D-Glyceraldehyde + Glycerone-phosphate in the cytosol. D-Fructose 1-phosphate D-glyceraldehyde-3-phosphate-lyase (EC 4.1.2.13), encoded by pei:H9L10_08910 or cet:B8281_01130 or htl:HPTL_0834.
- L-Fuculose1-phosphate <-> L-Lactaldehyde + Glycerone-phosphate in the cytosol. L-Fuculose-1-Phosphate Lactaldehyde-Lyase (EC 4.1.2.17), encoded by mee:DA075_18800.
- ATP + D-fructose-1-phosphate <-> ADP + H+ + D-fructose-1,6-bisphosphate in the cytosol. Fructose-1-Phosphate Kinase (EC 2.7.1.56), encoded by cet:B8281_00530.
- D-Allose 6-phosphate <-> Allulose 6-phosphate in the cytosol. D-Allose-6-Phosphate Aldose-Ketose-Isomerase (EC 5.3.1.-), encoded by cet:B8281_15345.
- D-Mannitol + NAD <-> NADH + H+ + D-Fructose in the cytosol. D-Mannitol:NAD+ 2-oxidoreductase (EC 1.1.1.11, 1.1.1.124, 1.1.1.138), encoded by bid:Bind_3797.
- ATP + D-Fructose <-> ADP + H+ + 6-O-phosphonato-beta-D-fructofuranose in the cytosol. ATP:D-fructose 6-phosphotransferase (EC 2.7.1.1, 2.7.1.4), encoded by cet:B8281_16465.
- PPi + 6-O-phosphonato-beta-D-fructofuranose <-> 1,6-di-O-phosphonato-beta-D-fructofuranose + Phosphate + H+ in the cytosol. Diphosphate:Beta-D-Fructose-6-Phosphate 1-Phosphotransferase (EC 2.7.1.90), encoded by cet:B8281_11430 or cet:B8281_12470.
- D-mannose-6-phosphate <-> 6-O-phosphonato-beta-D-fructofuranose in the cytosol. D-mannose-6-phosphate aldose-ketose-isomerase (EC 5.3.1.8), encoded by cet:B8281_07615.
- Levan + H2O <-> D-Fructose in the cytosol. beta-D-Fructan fructohydrolase (EC 3.2.1.80), encoded by marf:CJ739_2575.
- ALPHA-D-GLUCOSE <-> D-Fructose in the cytosol. alpha-D-Glucose aldose-ketose-isomerase (EC 5.3.1.5), encoded by cet:B8281_18855.
- D-Mannose1-phosphate <-> D-mannose-6-phosphate in the cytosol. D-Mannose 6-phosphate 1,6-phosphomutase (EC 5.4.2.8), encoded by cet:B8281_16165 or cet:B8281_08915.
- beta-D-Mannose + Protein N-pros-phosphohistidine <-> D-mannose-6-phosphate + Protein histidine in the cytosol. Protein-N(pai)-phosphohistidine:sugar N(pai)-phosphotransferase (EC 2.7.1.69), encoded by lzh:D1B17_12095.
- D-Mannitol + Protein N-pros-phosphohistidine <-> 1-O-phosphonato-D-mannitol + Protein histidine in the cytosol. Protein-N(pai)-phosphohistidine:sugar N(pai)-phosphotransferase (EC 2.7.1.69), encoded by dat:HRM2_08670.
- L-Fucose <-> L-Fuculose in the cytosol. L-Fucose Aldose-Ketose-Isomerase (EC 5.3.1.25, 5.3.1.3), encoded by pbp:STSP1_01497.
- L-Fuconate -> 2-Dehydro-3-deoxy-L-fuconate + H2O in the cytosol. L-Fuconate hydro-lyase (EC 4.2.1.68), encoded by oek:FFI11_007595.
- L-Rhamnonate -> 2-Dehydro-3-deoxy-L-rhamnonate + H2O in the cytosol. L-Rhamnonate hydro-lyase (EC 4.2.1.90), encoded by ttr:Tter_2518.